Metabolic pathways - Proteus mirabilis HI4320 (part 5 of 8)
KEGG pathway pmr01100
Organism: Proteus mirabilis HI4320 (Prokaryotes > Bacteria > Enterobacteria > Proteus)
Genes are placed on KEGG's reference pathway by orthology. The organism may not use every step.

Adenine ribonucleotide degradation, AMP => Urate (module M00958, partly present):
4) Adenosine <=> Inosine. Adenosine + H2O <=> Inosine + Ammonia (R01560, EC 3.5.4.4). Catalysed by adenosine deaminase: add (PMI1300); purine-nucleoside/S-methyl-5'-thioadenosine phosphorylase / adenosine deaminase: PMI0394.
5) Inosine <=> Hypoxanthine. Inosine + Orthophosphate <=> Hypoxanthine + alpha-D-Ribose 1-phosphate (R01863, EC 2.4.2.1). Catalysed by purine-nucleoside phosphorylase: deoD (PMI2413); purine-nucleoside/S-methyl-5'-thioadenosine phosphorylase / adenosine deaminase: PMI0394.
6) Hypoxanthine <=> Xanthine. Reaction R01768 or R01769. No gene is listed for this step.
7) Xanthine <=> Urate. Reaction R02103 or R02107. No gene is listed for this step.

GABA (gamma-Aminobutyrate) shunt (module M00027, partly present):
1) L-Glutamate <=> 4-Aminobutanoate. L-Glutamate <=> 4-Aminobutanoate + CO2 (R00261, EC 4.1.1.15). Catalysed by glutamate decarboxylase: gadB.
2) 4-Aminobutanoate <=> Succinate semialdehyde. Reaction R01648 or R10178. No gene is listed for this step.
3) Succinate semialdehyde <=> Succinate. Succinate semialdehyde + NAD+ + H2O <=> Succinate + NADH + H+ (R00713, EC 1.2.1.16). Catalysed by succinate-semialdehyde dehydrogenase / glutarate-semialdehyde dehydrogenase: gabD (PMI3383). Alternatively: Succinate semialdehyde + NADP+ + H2O <=> Succinate + NADPH + H+ (R00714, EC 1.2.1.16, 1.2.1.79). Catalysed by succinate-semialdehyde dehydrogenase / glutarate-semialdehyde dehydrogenase: gabD.

Isoleucine biosynthesis, pyruvate => 2-oxobutanoate (module M00535, partly present):
1) Pyruvate <=> (R)-2-Methylmalate. Reaction R07399. No gene is listed for this step.
2) (R)-2-Methylmalate <=> 2-Methylmaleate. (R)-2-Methylmalate <=> 2-Methylmaleate + H2O (R03896, EC 4.2.1.35). Catalysed by 3-isopropylmalate/(R)-2-methylmalate dehydratase large subunit: leuC; 3-isopropylmalate/(R)-2-methylmalate dehydratase small subunit: leuD.
3) 2-Methylmaleate <=> D-erythro-3-Methylmalate. 2-Methylmaleate + H2O <=> D-erythro-3-Methylmalate (R03898, EC 4.2.1.35). Catalysed by 3-isopropylmalate/(R)-2-methylmalate dehydratase large subunit: leuC; 3-isopropylmalate/(R)-2-methylmalate dehydratase small subunit: leuD.
4) D-erythro-3-Methylmalate <=> 2-Oxobutanoate. 2-Oxobutanoate + CO2 + NADH + H+ <=> D-erythro-3-Methylmalate + NAD+ (R00994, EC 1.1.1.85). Catalysed by 3-isopropylmalate dehydrogenase: leuB.

Cysteine biosynthesis, methionine => cysteine (module M00609, partly present):
1) L-Methionine <=> S-Adenosyl-L-methionine. Orthophosphate + Diphosphate + S-Adenosyl-L-methionine <=> ATP + L-Methionine + H2O (R00177, EC 2.5.1.6). Catalysed by S-adenosylmethionine synthetase: metK (PMI2095).
2) S-Adenosyl-L-methionine <=> S-Adenosyl-L-homocysteine. Reaction R10404. No gene is listed for this step.
3) S-Adenosyl-L-homocysteine <=> S-Ribosyl-L-homocysteine. S-Adenosyl-L-homocysteine + H2O <=> S-Ribosyl-L-homocysteine + Adenine (R00194, EC 3.2.2.9). Catalysed by adenosylhomocysteine nucleosidase: mtnN (PMI0214).
4) S-Ribosyl-L-homocysteine <=> L-Homocysteine. S-Ribosyl-L-homocysteine <=> (S)-4,5-Dihydroxypentane-2,3-dione + L-Homocysteine (R01291, EC 4.4.1.21). Catalysed by S-ribosylhomocysteine lyase: luxS (PMI0379).
5) L-Homocysteine <=> L-Cystathionine. Reaction R10305. No gene is listed for this step.
6) L-Cystathionine <=> L-Cysteine. Reaction R01001. No gene is listed for this step.

Thiamine salvage pathway, HMP/HET => TMP (module M00899, partly present):
1) 5-(2-Hydroxyethyl)-4-methylthiazole <=> 4-Methyl-5-(2-phosphooxyethyl)thiazole. Reaction R04448. No gene is listed for this step.
2) New starting compound: 4-Amino-5-hydroxymethyl-2-methylpyrimidine <=> 4-Amino-2-methyl-5-(phosphooxymethyl)pyrimidine. ATP + 4-Amino-5-hydroxymethyl-2-methylpyrimidine <=> ADP + 4-Amino-2-methyl-5-(phosphooxymethyl)pyrimidine (R03471, EC 2.7.1.49). Catalysed by hydroxymethylpyrimidine/phosphomethylpyrimidine kinase: thiD.
3) 4-Amino-2-methyl-5-(phosphooxymethyl)pyrimidine <=> 4-Amino-5-hydroxymethyl-2-methylpyrimidine diphosphate. Reaction R04509 (thiD), as in step 7 of module M00127.
4) 4-Amino-5-hydroxymethyl-2-methylpyrimidine diphosphate + 4-Methyl-5-(2-phosphooxyethyl)thiazole <=> Thiamin monophosphate. 4-Amino-5-hydroxymethyl-2-methylpyrimidine diphosphate + 4-Methyl-5-(2-phosphooxyethyl)thiazole <=> Diphosphate + Thiamin monophosphate (R03223, EC 2.5.1.3). Catalysed by thiamine-phosphate pyrophosphorylase: thiE.

Polyamine biosynthesis, arginine => agmatine => putrescine => spermidine (module M00133, partly present):
1) L-Arginine <=> Agmatine. L-Arginine <=> Agmatine + CO2 (R00566, EC 4.1.1.19). Catalysed by arginine decarboxylase: speA (PMI2094).
2) Agmatine <=> Putrescine. Agmatine + H2O <=> Putrescine + Urea (R01157, EC 3.5.3.11). Catalysed by agmatinase: speB (PMI2093).
3) New starting compound: S-Adenosyl-L-methionine <=> S-Adenosylmethioninamine. Reaction R00178. No gene is listed for this step.
4) S-Adenosylmethioninamine + Putrescine <=> Spermidine. Reaction R01920. No gene is listed for this step.

Acylglycerol degradation (module M00098, partly present):
1) Triacylglycerol <=> 1,2-Diacyl-sn-glycerol. Triacylglycerol + H2O <=> 1,2-Diacyl-sn-glycerol + Fatty acid (R02250, EC 3.1.1.3). Catalysed by triacylglycerol lipase: PMI0999.
2) 1,2-Diacyl-sn-glycerol <=> 1-Acylglycerol. 1,2-Diacyl-sn-glycerol + H2O <=> 1-Acylglycerol + Fatty acid (R02687, EC 3.1.1.3). Catalysed by triacylglycerol lipase: PMI0999.
3) 1-Acylglycerol <=> Glycerol. Reaction R01351. No gene is listed for this step.

UDP-Glc biosynthesis, Glc => UDP-Glc (module M00549, partly present):
1) alpha-D-Glucose <=> alpha-D-Glucose 6-phosphate. Reaction R01786 or R02189. No gene is listed for this step.
2) alpha-D-Glucose 6-phosphate <=> D-Glucose 1-phosphate. D-Glucose 1-phosphate <=> alpha-D-Glucose 6-phosphate (R00959, EC 5.4.2.2). Catalysed by phosphoglucomutase: pgm (PMI0548).
3) D-Glucose 1-phosphate <=> UDP-glucose. UTP + D-Glucose 1-phosphate <=> Diphosphate + UDP-glucose (R00289, EC 2.7.7.9). Catalysed by UTP--glucose-1-phosphate uridylyltransferase: galU (PMI1490), galU (PMI3102).

Guanine ribonucleotide degradation, GMP => Urate (module M00959, partly present):
1) GMP <=> Guanosine. GMP + H2O <=> Guanosine + Orthophosphate (R01227, EC 3.1.3.5). Catalysed by 5'-nucleotidase: PMI0047; 5'/3'-nucleotidase: surE; 5'-nucleotidase / UDP-sugar diphosphatase: ushA.
2) Guanosine <=> Guanine. Guanosine + Orthophosphate <=> Guanine + alpha-D-Ribose 1-phosphate (R02147, EC 2.4.2.1). Catalysed by purine-nucleoside phosphorylase: deoD; purine-nucleoside/S-methyl-5'-thioadenosine phosphorylase / adenosine deaminase: PMI0394.
3) Guanine <=> Xanthine. Reaction R01676. No gene is listed for this step.
4) Xanthine <=> Urate. Reaction R02103 or R02107. No gene is listed for this step.

GDP-DDmanHep biosynthesis, sedoheptulose-7P => GDP-DDmanHep (module M01028, partly present):
1) Sedoheptulose 7-phosphate <=> D-glycero-alpha-D-manno-Heptose 7-phosphate (R09769, EC 5.3.1.28). Catalysed by D-sedoheptulose 7-phosphate isomerase: gmhA.
2) D-glycero-alpha-D-manno-Heptose 7-phosphate <=> D-glycero-alpha-D-manno-Heptose 1,7-bisphosphate. Reaction R09770. No gene is listed for this step.
3) D-glycero-alpha-D-manno-Heptose 1,7-bisphosphate <=> D-glycero-alpha-D-manno-Heptose 1-phosphate. D-glycero-alpha-D-manno-Heptose 1,7-bisphosphate + H2O <=> D-glycero-alpha-D-manno-Heptose 1-phosphate + Orthophosphate (R09771, EC 3.1.3.83). Catalysed by D-glycero-D-manno-heptose 1,7-bisphosphate phosphatase: gmhB.
4) D-glycero-alpha-D-manno-Heptose 1-phosphate <=> GDP-D-glycero-alpha-D-manno-heptose. Reaction R09772. No gene is listed for this step.

Further reactions:
- 3-Oxopropanoate <=> 3-Hydroxypropanoate. 3-Hydroxypropanoate + NADP+ <=> 3-Oxopropanoate + NADPH + H+ (R09289, EC 1.1.1.-). Catalysed by 3-hydroxy acid dehydrogenase / malonic semialdehyde reductase: ydfG (PMI1288).
- 3-Hydroxypropionyl-CoA <=> Propenoyl-CoA. 3-Hydroxypropionyl-CoA <=> Propenoyl-CoA + H2O (R03045, EC 4.2.1.17). Catalysed by 3-hydroxyacyl-CoA dehydrogenase / enoyl-CoA hydratase / 3-hydroxybutyryl-CoA epimerase: fadJ; 3-hydroxyacyl-CoA dehydrogenase / enoyl-CoA hydratase / 3-hydroxybutyryl-CoA epimerase / enoyl-CoA isomerase: fadB.
- Propenoyl-CoA <=> Propanoyl-CoA. Propanoyl-CoA + NADP+ <=> Propenoyl-CoA + NADPH + H+ (R00919, EC 1.3.1.-). Catalysed by acrylyl-CoA reductase (NADPH): PMI3630.
- Propanoyl-CoA <=> (S)-Methylmalonyl-CoA. ATP + Propanoyl-CoA + HCO3- <=> ADP + Orthophosphate + (S)-Methylmalonyl-CoA (R01859, EC 6.4.1.3). Catalysed by acetyl-CoA/propionyl-CoA/long-chain acyl-CoA carboxylase, biotin carboxylase, biotin carboxyl carrier protein: PMI3559.
- 2-Hydroxymuconate <=> gamma-Oxalocrotonate (R03966, EC 5.3.2.6). Catalysed by 4-oxalocrotonate tautomerase: PMI2839.
- Acetaldehyde <=> Acetyl-CoA. Acetaldehyde + CoA + NAD+ <=> Acetyl-CoA + NADH + H+ (R00228, EC 1.2.1.10). Catalysed by acetaldehyde dehydrogenase (acetylating): PMI2719; acetaldehyde dehydrogenase / alcohol dehydrogenase: adhE (PMI1486).
- 2-Hydroxy-5-methyl-cis,cis-muconate <=> 2-Oxo-5-methyl-cis-muconate (R05389, EC 5.3.2.6). Catalysed by 4-oxalocrotonate tautomerase: PMI2839.
- 3-Oxo-OPC8-CoA <=> OPC6-CoA. OPC6-CoA + Acetyl-CoA <=> CoA + 3-Oxo-OPC8-CoA (R07891, EC 2.3.1.16). Catalysed by acetyl-CoA acyltransferase: fadI, fadA.
- 3-Oxo-OPC6-CoA <=> OPC4-CoA. OPC4-CoA + Acetyl-CoA <=> CoA + 3-Oxo-OPC6-CoA (R07895, EC 2.3.1.16). Catalysed by acetyl-CoA acyltransferase: fadI, fadA.
- 3-Oxo-OPC4-CoA <=> (+)-7-Isojasmonic acid CoA. (+)-7-Isojasmonic acid CoA + Acetyl-CoA <=> CoA + 3-Oxo-OPC4-CoA (R07899, EC 2.3.1.16). Catalysed by acetyl-CoA acyltransferase: fadI, fadA.
- 2-Oxoglutarate <=> L-Glutamate. L-Glutamate + NADP+ + H2O <=> 2-Oxoglutarate + Ammonia + NADPH + H+ (R00248, EC 1.4.1.13, 1.4.1.4). Catalysed by glutamate dehydrogenase (NADP+): gdhA (PMI3008); glutamate synthase (NADPH) large chain: gltB (PMI3677); glutamate synthase (NADPH) small chain: gltD (PMI3676).
- D-Erythrose 4-phosphate + Glycerone phosphate <=> Sedoheptulose 1,7-bisphosphate. Sedoheptulose 1,7-bisphosphate <=> Glycerone phosphate + D-Erythrose 4-phosphate (R01829, EC 4.1.2.13). Catalysed by fructose-bisphosphate aldolase, class II: fbaA; fructose-bisphosphate aldolase, class I: fbaB.
- 5'-Methylthioadenosine <=> 5-Methylthio-D-ribose. 5'-Methylthioadenosine + H2O <=> Adenine + 5-Methylthio-D-ribose (R01401, EC 3.2.2.9). Catalysed by adenosylhomocysteine nucleosidase: mtnN.
- 5'-Methylthioadenosine <=> S-Methyl-5-thio-D-ribose 1-phosphate. 5'-Methylthioadenosine + Orthophosphate <=> Adenine + S-Methyl-5-thio-D-ribose 1-phosphate (R01402, EC 2.4.2.28). Catalysed by purine-nucleoside/S-methyl-5'-thioadenosine phosphorylase / adenosine deaminase: PMI0394.
- 4-Methylthio-2-oxobutanoic acid <=> L-Methionine. 4-Methylthio-2-oxobutanoic acid + L-Glutamate <=> L-Methionine + 2-Oxoglutarate (R07396, EC 2.6.1.57). Catalysed by aromatic-amino-acid transaminase: tyrB.
- trans-Anhydromevalonate 5-phosphate <=> Isopentenyl phosphate. trans-Anhydromevalonate 5-phosphate <=> Isopentenyl phosphate + CO2 (R12895, EC 4.1.1.126). Catalysed by flavin prenyltransferase: ubiX.
- 5-Oxopentanoate <=> Glutarate. 5-Oxopentanoate + NAD+ + H2O <=> Glutarate + NADH + H+ (R02401, EC 1.2.1.20). Catalysed by succinate-semialdehyde dehydrogenase / glutarate-semialdehyde dehydrogenase: gabD.
- (S)-2-Hydroxyglutarate <=> 2-Oxoglutarate. (S)-2-Hydroxyglutarate + Quinone <=> 2-Oxoglutarate + Hydroquinone (R12217, EC 1.1.5.13). Catalysed by (S)-2-hydroxyglutarate dehydrogenase: PMI1053.
- L-Lysine <=> D-Lysine (R00460, EC 5.1.1.10). Catalysed by amino-acid racemase: PMI1774.
- (R)-2-Hydroxyglutarate <=> 2-Oxoglutarate (R13036, EC 1.1.-.-). Catalysed by (R)-2-hydroxyglutarate dehydrogenase: PMI1419.
- Hydrogenobyrinate a,c diamide <=> Cob(II)yrinate a,c diamide. Hydrogenobyrinate a,c diamide + Cobalt ion + ATP + H2O <=> Cob(II)yrinate a,c diamide + Orthophosphate + ADP + H+ (R05227, EC 6.6.1.2). Catalysed by cobaltochelatase CobS: PMI2445; cobaltochelatase CobT: PMI2441.
- Hydroxypyruvate <=> D-Glycerate. D-Glycerate + NAD+ <=> Hydroxypyruvate + NADH + H+ (R01388, EC 1.1.1.81). Catalysed by glyoxylate/hydroxypyruvate/2-ketogluconate reductase: tkrA (PMI1952); glyoxylate/hydroxypyruvate reductase: PMI1094.
- D-Glycerate <=> 2-Phospho-D-glycerate. D-Glycerate + ATP <=> 2-Phospho-D-glycerate + ADP (R08572, EC 2.7.1.165). Catalysed by glycerate 2-kinase: garK (PMI3609).
- 2-Phosphoglycolate <=> Glycolate. 2-Phosphoglycolate + H2O <=> Glycolate + Orthophosphate (R01334, EC 3.1.3.18). Catalysed by phosphoglycolate phosphatase: gph (PMI3031).
- Hydroxypyruvate <=> D-Glycerate. D-Glycerate + NADP+ <=> Hydroxypyruvate + NADPH + H+ (R01392, EC 1.1.1.79, 1.1.1.81). Catalysed by glyoxylate/hydroxypyruvate/2-ketogluconate reductase: tkrA; glyoxylate/hydroxypyruvate reductase: PMI1094.
- Uridine <=> alpha-D-Ribose 1-phosphate. Uridine + Orthophosphate <=> Uracil + alpha-D-Ribose 1-phosphate (R01876, EC 2.4.2.3). Catalysed by uridine phosphorylase: udp (PMI3532).
- D-Xylulose <=> D-Xylulose 5-phosphate. ATP + D-Xylulose <=> ADP + D-Xylulose 5-phosphate (R01639, EC 2.7.1.17). Catalysed by xylulokinase: xylB (PMI1272).
- Cob(II)yrinate a,c diamide <=> Adenosyl cobyrinate a,c diamide. 2 ATP + 2 Cob(II)yrinate a,c diamide + [Reduced NADPH---hemoprotein reductase] <=> 2 Triphosphate + 2 Adenosyl cobyrinate a,c diamide + [Oxidized NADPH---hemoprotein reductase] (R12184, EC 2.5.1.17). Catalysed by cob(I)alamin adenosyltransferase: btuR (PMI1338).
- 5-Carboxy-2-pentenoyl-CoA <=> (3S)-3-Hydroxyadipyl-CoA. 5-Carboxy-2-pentenoyl-CoA + H2O <=> (3S)-3-Hydroxyadipyl-CoA (R06942, EC 4.2.1.17). Catalysed by 3-hydroxyacyl-CoA dehydrogenase / enoyl-CoA hydratase / 3-hydroxybutyryl-CoA epimerase: fadJ; 3-hydroxyacyl-CoA dehydrogenase / enoyl-CoA hydratase / 3-hydroxybutyryl-CoA epimerase / enoyl-CoA isomerase: fadB.
- (3S)-3-Hydroxyadipyl-CoA <=> 3-Oxoadipyl-CoA. (3S)-3-Hydroxyadipyl-CoA + NAD+ <=> 3-Oxoadipyl-CoA + NADH + H+ (R06941, EC 1.1.1.35). Catalysed by 3-hydroxyacyl-CoA dehydrogenase / enoyl-CoA hydratase / 3-hydroxybutyryl-CoA epimerase: fadJ; 3-hydroxyacyl-CoA dehydrogenase / enoyl-CoA hydratase / 3-hydroxybutyryl-CoA epimerase / enoyl-CoA isomerase: fadB.
- 3-Oxoadipyl-CoA <=> Succinyl-CoA. Succinyl-CoA + Acetyl-CoA <=> CoA + 3-Oxoadipyl-CoA (R00829, EC 2.3.1.16). Catalysed by acetyl-CoA acyltransferase: fadI, fadA.
- 3,4-Dihydroxy-L-phenylalanine <=> 4,5-seco-Dopa. 3,4-Dihydroxy-L-phenylalanine + Oxygen <=> 4,5-seco-Dopa (R08836, EC 1.13.11.-). Catalysed by 4,5-DOPA dioxygenase extradiol: PMI2352.
- Coproporphyrin III <=> Fe-coproporphyrin III. Fe-coproporphyrin III + 2 H+ <=> Coproporphyrin III + Fe2+ (R11329, EC 4.99.1.9). Catalysed by protoporphyrin/coproporphyrin ferrochelatase: hemH.
- Nicotinate D-ribonucleotide <=> Deamino-NAD+. ATP + Nicotinate D-ribonucleotide <=> Diphosphate + Deamino-NAD+ (R03005, EC 2.7.7.1, 2.7.7.18). Catalysed by nicotinate-nucleotide adenylyltransferase: nadD (PMI0430); HTH-type transcriptional regulator, transcriptional repressor of NAD biosynthesis genes: nadR (PMI2505).
- Deamino-NAD+ <=> NAD+. ATP + Deamino-NAD+ + L-Glutamine + H2O <=> AMP + Diphosphate + NAD+ + L-Glutamate (R00257, EC 6.3.5.1). Catalysed by NAD+ synthase (glutamine-hydrolysing): nadE (PMI1871).
- L-Leucine <=> 4-Methyl-2-oxopentanoate. L-Leucine + 2-Oxoglutarate <=> 4-Methyl-2-oxopentanoate + L-Glutamate (R01090, EC 2.6.1.42). Catalysed by branched-chain amino acid aminotransferase: ilvE.
- Oxaloacetate <=> L-Aspartate. L-Aspartate + 2-Oxoglutarate <=> Oxaloacetate + L-Glutamate (R00355, EC 2.6.1.1). Catalysed by aspartate aminotransferase: aspC.
- Pyruvate <=> L-Alanine. L-Alanine + 2-Oxoglutarate <=> Pyruvate + L-Glutamate (R00258, EC 2.6.1.2). Catalysed by alanine-synthesizing transaminase: PMI1765.
- N-Acetyl-L-citrulline <=> L-Citrulline. N-Acetyl-L-citrulline + H2O <=> Acetate + L-Citrulline (R09107, EC 3.5.1.16). Catalysed by acetylornithine deacetylase: argE.
- Anthraniloyl-CoA <=> 2-Methylquinolin-4-ol. Anthraniloyl-CoA + 2 Malonyl-CoA <=> 2-Methylquinolin-4-ol + 3 CO2 + 3 CoA (R12049, EC 2.3.1.-). Catalysed by acyl carrier protein: acpP (PMI0862), PMI2910.
- Indoleglycerol phosphate <=> Indole. Indoleglycerol phosphate <=> Indole + D-Glyceraldehyde 3-phosphate (R02340, EC 4.2.1.20). Catalysed by tryptophan synthase alpha chain: trpA; tryptophan synthase beta chain: trpB.
- L-2-Amino-6-oxoheptanedioate <=> meso-2,6-Diaminoheptanedioate. meso-2,6-Diaminoheptanedioate + NADP+ + H2O <=> L-2-Amino-6-oxoheptanedioate + Ammonia + NADPH + H+ (R02755, EC 1.4.1.16). Catalysed by diaminopimelate dehydrogenase: PMI0150.
- Acetate <=> Acetyl-CoA. ATP + Acetate + CoA <=> AMP + Diphosphate + Acetyl-CoA (R00235, EC 6.2.1.1). Catalysed by acetyl-CoA synthetase: acs (PMI3037).
- CO2 <=> Formate. CO2 + Hydrogen <=> Formate (R12754, EC 1.17.98.5). Catalysed by formate dehydrogenase (hydrogenase) / hydrogen-dependent carbon dioxide reductase: fdhF (PMI2979), fdhF (PMI3577).
- 5,10-Methylenetetrahydrofolate <=> 5-Methyltetrahydrofolate. 5-Methyltetrahydrofolate + NAD+ <=> 5,10-Methylenetetrahydrofolate + NADH + H+ (R07168, EC 1.5.1.54). Catalysed by methylenetetrahydrofolate reductase (NADH): metF (PMI2932).
- 2-Dehydro-3-deoxy-D-gluconate <=> 2-Dehydro-3-deoxy-6-phospho-D-gluconate. ATP + 2-Dehydro-3-deoxy-D-gluconate <=> ADP + 2-Dehydro-3-deoxy-6-phospho-D-gluconate (R01541, EC 2.7.1.45). Catalysed by 2-dehydro-3-deoxygluconokinase: kdgK (PMI2146).
- Thiamin monophosphate <=> Thiamine. Thiamin monophosphate + H2O <=> Thiamine + Orthophosphate (R02135, EC 3.1.3.1, 3.1.3.100). Catalysed by alkaline phosphatase: phoA; ribosome biogenesis GTPase / thiamine phosphate phosphatase: engC (PMI3356).
- 2-trans,6-trans-Farnesal <=> Farnesoic acid. 2-trans,6-trans-Farnesal + NAD+ + H2O <=> Farnesoic acid + NADH + H+ (R08146, EC 1.2.1.3). Catalysed by aldehyde dehydrogenase (NAD+): aldB (PMI2113).
- 3-Ureidopropionate <=> beta-Alanine. 3-Ureidopropionate + H2O <=> beta-Alanine + CO2 + Ammonia (R00905, EC 3.5.1.6). Catalysed by beta-ureidopropionase / N-carbamoyl-L-amino-acid hydrolase: PMI0287.
- (R)-3-Ureidoisobutyrate <=> (R)-3-Amino-2-methylpropanoate. (R)-3-Ureidoisobutyrate + H2O <=> (R)-3-Amino-2-methylpropanoate + CO2 + Ammonia (R04666, EC 3.5.1.6). Catalysed by beta-ureidopropionase / N-carbamoyl-L-amino-acid hydrolase: PMI0287.
- L-Threonine <=> 2-Oxobutanoate. L-Threonine <=> 2-Oxobutanoate + Ammonia (R00996, EC 4.3.1.19). Catalysed by threonine dehydratase: ilvA (PMI3303).
- 7,8-Dihydroneopterin 3'-triphosphate <=> 6-Pyruvoyltetrahydropterin. 7,8-Dihydroneopterin 3'-triphosphate <=> 6-Pyruvoyltetrahydropterin + Triphosphate (R04286, EC 4.2.3.12). Catalysed by 6-pyruvoyltetrahydropterin/6-carboxytetrahydropterin synthase: PMI2251.
- N-Acetyl-D-mannosamine <=> N-Acetyl-D-mannosamine 6-phosphate. ATP + N-Acetyl-D-mannosamine <=> ADP + N-Acetyl-D-mannosamine 6-phosphate (R02705, EC 2.7.1.60). Catalysed by N-acylmannosamine kinase: nanK (PMI2977).
- Ammonia <=> L-Glutamine. ATP + L-Glutamate + Ammonia <=> ADP + Orthophosphate + L-Glutamine (R00253, EC 6.3.1.2). Catalysed by glutamine synthetase: glnA (PMI2882).
- Very-long-chain acyl-CoA <=> Very-long-chain alpha-carboxyacyl-CoA. ATP + Very-long-chain acyl-CoA + HCO3- <=> ADP + Orthophosphate + Very-long-chain alpha-carboxyacyl-CoA (R13256, EC 6.4.1.-). Catalysed by acetyl-CoA/propionyl-CoA/long-chain acyl-CoA carboxylase, biotin carboxylase, biotin carboxyl carrier protein: PMI3559.
- (2R)-3-Sulfolactate <=> 3-Sulfopyruvate. (2R)-3-Sulfolactate + NAD+ <=> 3-Sulfopyruvate + NADH + H+ (R07136, EC 1.1.1.37). Catalysed by malate dehydrogenase: mdh.
- O-Phospho-L-homoserine <=> L-Threonine. O-Phospho-L-homoserine + H2O <=> L-Threonine + Orthophosphate (R01466, EC 4.2.3.1). Catalysed by threonine synthase: thrC (PMI0003).
- Reduced FMN <=> FMN. Reduced FMN + NAD+ <=> FMN + NADH + H+ (R05705, EC 1.5.1.36, 1.5.1.41). Catalysed by flavin reductase (NADH): hpaC (PMI0246); NAD(P)H-flavin reductase: fadI (PMI3547).
- Ascorbate <=> L-Ascorbate 6-phosphate. Protein N(pi)-phospho-L-histidine + Ascorbate <=> Protein histidine + L-Ascorbate 6-phosphate (R07671, EC 2.7.1.194). Catalysed by ascorbate PTS system EIIA or EIIAB component: PMI1777; ascorbate PTS system EIIB component: PMI1776; ascorbate PTS system EIIC component: PMI1775.
- L-Serine <=> Pyruvate. L-Serine <=> Pyruvate + Ammonia (R00220, EC 4.3.1.17, 4.3.1.19). Catalysed by L-serine dehydratase: sdaB (PMI0671), sdaA (PMI1607); threonine dehydratase: ilvA.
- 3-Aminopropanal <=> beta-Alanine. 3-Aminopropanal + NAD+ + H2O <=> beta-Alanine + NADH + H+ (R00904, EC 1.2.1.3). Catalysed by aldehyde dehydrogenase (NAD+): aldB.
- 8-Amino-7-(carboxyamino)nonanoate <=> Dethiobiotin. 8-Amino-7-(carboxyamino)nonanoate + ATP <=> Dethiobiotin + ADP + Orthophosphate (R12934, EC 6.3.3.3). Catalysed by dethiobiotin synthetase: bioD.
- Decaprenol phosphate + UDP-N-acetyl-D-glucosamine <=> GlcNAc-pyrophosphoryldecaprenol. UDP-N-acetyl-D-glucosamine + Decaprenol phosphate <=> UMP + GlcNAc-pyrophosphoryldecaprenol (R12075, EC 2.7.8.35). Catalysed by UDP-GlcNAc:undecaprenyl-phosphate/decaprenyl-phosphate GlcNAc-1-phosphate transferase: wecA (PMI3316).
- L-Serine + L-Homocysteine <=> L-Cystathionine. L-Serine + L-Homocysteine <=> L-Cystathionine + H2O (R01290, EC 4.2.1.22). Catalysed by cystathionine beta-synthase: PMI0235.
- 1D-myo-Inositol 3-phosphate <=> myo-Inositol. 1D-myo-Inositol 3-phosphate + H2O <=> myo-Inositol + Orthophosphate (R01187, EC 3.1.3.25). Catalysed by myo-inositol-1(or 4)-monophosphatase: suhB (PMI1863).
- N4-Acetylaminobutanal <=> 4-Acetamidobutanoate. N4-Acetylaminobutanal + NAD+ + H2O <=> 4-Acetamidobutanoate + NADH + H+ (R05050, EC 1.2.1.3). Catalysed by aldehyde dehydrogenase (NAD+): aldB.
- (S)-Malate <=> Pyruvate + CO2. (S)-Malate + NADP+ <=> Pyruvate + CO2 + NADPH + H+ (R00216, EC 1.1.1.40). Catalysed by malate dehydrogenase (oxaloacetate-decarboxylating)(NADP+): maeB (PMI1552).
- sn-Glycerol 3-phosphate <=> 1-Acyl-sn-glycerol 3-phosphate. sn-Glycerol 3-phosphate + Acyl-CoA <=> 1-Acyl-sn-glycerol 3-phosphate + CoA (R00851, EC 2.3.1.15). Catalysed by glycerol-3-phosphate O-acyltransferase: plsB (PMI2751).
- 1-Acyl-sn-glycerol 3-phosphate <=> Phosphatidate. Phosphatidate + CoA <=> 1-Acyl-sn-glycerol 3-phosphate + Acyl-CoA (R02241, EC 2.3.1.51). Catalysed by 1-acyl-sn-glycerol-3-phosphate acyltransferase: plsC (PMI2343).
- 2,5-Dioxopentanoate <=> 2-Oxoglutarate. 2,5-Dioxopentanoate + NADP+ + H2O <=> 2-Oxoglutarate + NADPH + H+ (R00264, EC 1.2.1.3). Catalysed by aldehyde dehydrogenase (NAD+): aldB.
- (S)-1-Pyrroline-5-carboxylate <=> L-Proline. L-Proline + NAD+ <=> (S)-1-Pyrroline-5-carboxylate + NADH + H+ (R01248, EC 1.5.1.2). Catalysed by pyrroline-5-carboxylate reductase: proC.
- 1,6-Anhydro-N-acetyl-beta-muramate <=> N-Acetylmuramic acid 6-phosphate. ATP + 1,6-Anhydro-N-acetyl-beta-muramate + H2O <=> ADP + N-Acetylmuramic acid 6-phosphate (R12755, EC 2.7.1.170). Catalysed by anhydro-N-acetylmuramic acid kinase: PMI1388.
- Prephenate <=> L-Arogenate. Oxaloacetate + L-Arogenate <=> L-Aspartate + Prephenate (R01731, EC 2.6.1.57). Catalysed by aromatic-amino-acid transaminase: tyrB.
- L-Ornithine <=> D-Ornithine (R00672, EC 5.1.1.10). Catalysed by amino-acid racemase: PMI1774.
- D-Ornithine + Citrate <=> N5-Citryl-D-ornithine. D-Ornithine + Citrate + ATP <=> N5-Citryl-D-ornithine + AMP + Diphosphate (R12353, EC 6.3.2.58). Catalysed by D-ornithine---citrate ligase: PMI0232.
- L-Arogenate <=> L-Phenylalanine. L-Arogenate <=> L-Phenylalanine + H2O + CO2 (R00691, EC 4.2.1.51). Catalysed by chorismate mutase / prephenate dehydratase: pheA.
- N-Acetyl-D-glucosamine <=> N-Acetyl-D-glucosamine 6-phosphate. ATP + N-Acetyl-D-glucosamine <=> ADP + N-Acetyl-D-glucosamine 6-phosphate (R01201, EC 2.7.1.59). Catalysed by N-acetylglucosamine kinase: PMI3095.
- L-Ornithine <=> Putrescine. L-Ornithine <=> Putrescine + CO2 (R00670, EC 4.1.1.17). Catalysed by ornithine decarboxylase: speF (PMI0307).
- D-Glucose 1-phosphate <=> D-Glucose 6-phosphate (R08639, EC 5.4.2.2). Catalysed by phosphoglucomutase: pgm.
- UDP-glucuronate <=> UDP-D-galacturonate (R01385, EC 5.1.3.6). Catalysed by UDP-glucuronate 4-epimerase: wbnF (PMI1489), wbnF (PMI3188).
- Hexadecanoic acid <=> Palmitoyl-CoA. ATP + Hexadecanoic acid + CoA <=> AMP + Palmitoyl-CoA + Diphosphate (R01280, EC 6.2.1.3). Catalysed by long-chain-fatty-acid---CoA ligase: fadD (PMI1166), PMI2081.
- Ubiquinone + NADH + H+ => Ubiquinol + NAD+. Ubiquinone + NADH + H+ + 4 H+ <=> Ubiquinol + NAD+ + 4 H+ (R11945, EC 7.1.1.2). Catalysed by NADH-quinone oxidoreductase subunit A: nuoA (PMI1762); NADH-quinone oxidoreductase subunit B: nuoB (PMI1761); NADH-quinone oxidoreductase subunit E: nuoE (PMI1759); NADH-quinone oxidoreductase subunit F: nuoF (PMI1758); NADH-quinone oxidoreductase subunit G: nuoG (PMI1757); NADH-quinone oxidoreductase subunit H: nuoH (PMI1756); NADH-quinone oxidoreductase subunit I: nuoI (PMI1755); NADH-quinone oxidoreductase subunit J: nuoJ (PMI1754); NADH-quinone oxidoreductase subunit K: nuoK (PMI1753); NADH-quinone oxidoreductase subunit L: nuoL (PMI1752); NADH-quinone oxidoreductase subunit M: nuoM (PMI1751); NADH-quinone oxidoreductase subunit N: nuoN (PMI1750); NADH-quinone oxidoreductase subunit C/D: nuoC (PMI1760).
- D-Ribose 5-phosphate <=> 5-Phospho-alpha-D-ribose 1-diphosphate. ATP + D-Ribose 5-phosphate <=> AMP + 5-Phospho-alpha-D-ribose 1-diphosphate (R01049, EC 2.7.6.1). Catalysed by ribose-phosphate pyrophosphokinase: prsA (PMI1083).
- 2-Oxoadipate <=> Glutaryl-CoA. 2-Oxoadipate + CoA + NAD+ <=> Glutaryl-CoA + CO2 + NADH + H+ (R01933, EC 1.2.1.-). Catalysed by dihydrolipoyl dehydrogenase: lpdA; 2-oxoglutarate dehydrogenase E2 component (dihydrolipoamide succinyltransferase): sucB.
- Malonyl-[acyl-carrier protein] + Hexadecanoyl-[acp] <=> 3-Oxostearoyl-[acp]. Hexadecanoyl-[acp] + Malonyl-[acyl-carrier protein] <=> 3-Oxostearoyl-[acp] + Acyl-carrier protein + CO2 (R07762, EC 2.3.1.179, 2.3.1.41). Catalysed by 3-oxoacyl-[acyl-carrier-protein] synthase I: PMI0754, fabB; 3-oxoacyl-[acyl-carrier-protein] synthase II: fabF.
- 3-Oxostearoyl-[acp] <=> (3R)-3-Hydroxyoctadecanoyl-[acyl-carrier protein]. 3-Oxostearoyl-[acp] + NADPH + H+ <=> (3R)-3-Hydroxyoctadecanoyl-[acyl-carrier protein] + NADP+ (R07763, EC 1.1.1.100). Catalysed by 3-oxoacyl-[acyl-carrier protein] reductase: fabG, PMI2912, PMI3202.
- (3R)-3-Hydroxyoctadecanoyl-[acyl-carrier protein] <=> (2E)-Octadecenoyl-[acp]. (3R)-3-Hydroxyoctadecanoyl-[acyl-carrier protein] <=> (2E)-Octadecenoyl-[acp] + H2O (R07764, EC 2.3.1.-, 4.2.1.-). Catalysed by 3-hydroxyacyl-[acyl-carrier-protein] dehydratase: fabZ.
- (2E)-Octadecenoyl-[acp] <=> Octadecanoyl-[acyl-carrier protein]. (2E)-Octadecenoyl-[acp] + NADH + H+ <=> Octadecanoyl-[acyl-carrier protein] + NAD+ (R07765, EC 1.3.1.9). Catalysed by enoyl-[acyl-carrier protein] reductase I: fabI.
- Octanoic acid <=> [Lipoyl-carrier protein E2]-N6-octanoyl-L-lysine. ATP + Octanoic acid + Lipoyl-carrier protein E2 <=> [Lipoyl-carrier protein E2]-N6-octanoyl-L-lysine + AMP + Diphosphate (R12429, EC 6.3.1.20). Catalysed by lipoate---protein ligase: lplA (PMI1051).
- Retinol <=> Retinal. Retinol + NAD+ <=> Retinal + NADH + H+ (R02124, EC 1.1.1.1). Catalysed by S-(hydroxymethyl)glutathione dehydrogenase / alcohol dehydrogenase: adhC (PMI0450).
- CoA <=> Acyl-carrier protein. CoA + Apo-[acyl-carrier protein] <=> Adenosine 3',5'-bisphosphate + Acyl-carrier protein (R01625, EC 2.7.8.7, 2.7.8.-). Catalysed by holo-[acyl-carrier protein] synthase: acpS (PMI1884), PMI2913; 4'-phosphopantetheinyl transferase: nrpG (PMI2605).
- Acyl-carrier protein <=> Pantetheine 4'-phosphate. Acyl-carrier protein + H2O <=> Pantetheine 4'-phosphate + Apo-[acyl-carrier protein] (R01623, EC 3.1.4.14). Catalysed by acyl carrier protein phosphodiesterase: PMI0074.
- Pantetheine 4'-phosphate <=> Dephospho-CoA. Dephospho-CoA + H2O <=> Pantetheine 4'-phosphate + AMP (R03036, EC 3.6.1.9). Catalysed by nucleoside triphosphate diphosphatase: mazG (PMI0218).
- (S)-3-Hydroxybutanoyl-CoA <=> (R)-3-Hydroxybutanoyl-CoA (R03276, EC 5.1.2.3). Catalysed by 3-hydroxyacyl-CoA dehydrogenase / enoyl-CoA hydratase / 3-hydroxybutyryl-CoA epimerase: fadJ; 3-hydroxyacyl-CoA dehydrogenase / enoyl-CoA hydratase / 3-hydroxybutyryl-CoA epimerase / enoyl-CoA isomerase: fadB.
- Propanoyl-CoA <=> Propanoyl phosphate. Propanoyl-CoA + Orthophosphate <=> Propanoyl phosphate + CoA (R00921, EC 2.3.1.8). Catalysed by phosphate acetyltransferase: pta; putative phosphotransacetylase: pduL.
